Common Pathway For Synthesis of Aromatic Compounds (DAHP synthase to chorismate) in Thermoanaerobacter sp. X514
Subsystem of Thermoanaerobacter sp. X514 SEED model (ModelSEED/ProjectNotebooks), a genome-scale metabolic model of Thermoanaerobacter sp. X514. It holds 7 reactions and 8 genes.

reaction | equation | compartment | EC | gene rule | PMID
rxn01740: Shikimate:NADP+ 5-oxidoreductase | NADP + Shikimate ⇌ NADPH + H+ + 3-Dehydroshikimate | cytosol | 1.1.1.25 | peg.1466 | -
rxn01332: Phosphoenolpyruvate:D-erythrose-4-phosphate | H2O + Phosphoenolpyruvate + D-Erythrose4-phosphate → Phosphate + H+ + DAHP | cytosol | 2.5.1.54 | peg.1390 or peg.1818 | -
rxn02212: 2-Dehydro-3-deoxy-D-arabino-heptonate 7-phosphate phosphate-lyase | DAHP → Phosphate + H+ + 5-Dehydroquinate | cytosol | 4.2.3.4 | peg.1388 | -
rxn02213: 3-Dehydroquinate hydro-lyase | 5-Dehydroquinate → H2O + 3-Dehydroshikimate | cytosol | 4.2.1.10 | peg.1484 | -
rxn01739: ATP:shikimate 3-phosphotransferase | ATP + Shikimate ⇌ ADP + 3-phosphoshikimate | cytosol | 2.7.1.71 | peg.1480 | -
rxn02476: Phosphoenolpyruvate:3-phosphoshikimate | Phosphoenolpyruvate + 3-phosphoshikimate ⇌ Phosphate + H+ + 5-O--1-Carboxyvinyl-3-phosphoshikimate | cytosol | 2.5.1.19 | peg.1392 | -
rxn01255: 5-O-(1-Carboxyvinyl)-3-phosphoshikimate phosphate-lyase | 5-O--1-Carboxyvinyl-3-phosphoshikimate → Phosphate + H+ + Chorismate | cytosol | 4.2.3.5 | peg.2003 | -